Fatty acid biosynthesis in Bittarella massiliensis (ex Durand et al. 2017)
Subsystem of 1720313.0 (lanl/friendlyNets), a genome-scale metabolic model of Bittarella massiliensis (ex Durand et al. 2017). It holds 24 reactions and 11 genes.
The model file names no subsystems; reactions are grouped by the subsystem or pathway that their identifiers have in BiGG, VMH, KEGG or MetaCyc, so a group may be only a fragment of its pathway.

1. (3R)-3-Hydroxybutanoyl-[acyl-carrier-protein] hydro-lyase, EC 2.3.1.85, 2.3.1.86, 4.2.1.58
   (R)-3-Hydroxyoctanoyl-[acyl-carrier protein] <-> (2E)-Octenoyl-[acp] + H2O  (cytosol)
   Genes: WP_021658226.1

2. (3R)-3-Hydroxybutanoyl-[acyl-carrier-protein] hydro-lyase, EC 4.2.1.58
   (R)-3-Hydroxybutanoyl-[acyl-carrier protein] <-> But-2-enoyl-[acyl-carrier protein] + H2O  (cytosol)
   Genes: WP_021658226.1

3. (3R)-3-Hydroxypalmitoyl-[acyl-carrier-protein] hydro-lyase, EC 2.3.1.85, 2.3.1.86, 4.2.1.59
   HMA <-> (2E)-Tetradecenoyl-[acp] + H2O  (cytosol)
   Genes: WP_021658226.1

4. (3R)-3-Hydroxypalmitoyl-[acyl-carrier-protein]:NADP+ oxidoreductase, EC 1.1.1.100, 2.3.1.85, 2.3.1.86
   R-3-hydroxypalmitoyl-acyl-carrierprotein- + NADP <-> 3-oxohexadecanoyl-acp + NADPH  (cytosol)
   Genes: WP_021658349.1

5. (3R)-3-Hydroxydodecanoyl-[acyl-carrier-protein]:NADP+ oxidoreductase, EC 1.1.1.100, 2.3.1.85, 2.3.1.86
   D-3-Hydroxydodecanoyl-[acp] + NADP <-> NADPH + 3-oxododecanoyl-acp  (cytosol)
   Genes: WP_021658349.1

6. (3R)-3-Hydroxydecanoyl-[acyl-carrier-protein]:NADP+ oxidoreductase, EC 1.1.1.100, 2.3.1.85, 2.3.1.86
   (R)-3-Hydroxydecanoyl-[acyl-carrier protein] + NADP <-> 3-oxodecanoyl-acp + NADPH + H+  (cytosol)
   Genes: WP_021658349.1

7. (3R)-3-Hydroxyhexanoyl-[acyl-carrier-protein]:NADP+ oxidoreductase, EC 1.1.1.100, 2.3.1.85, 2.3.1.86
   D-3-Hydroxyhexanoyl-[acp] + NADP <-> NADPH + 3-Oxohexanoyl-[acp]  (cytosol)
   Genes: WP_021658349.1

8. (3R)-3-Hydroxybutanoyl-[acyl-carrier-protein] hydro-lyase, EC 2.3.1.85, 2.3.1.86, 4.2.1.58
   D-3-Hydroxyhexanoyl-[acp] <-> (2E)-Hexenoyl-[acp] + H2O  (cytosol)
   Genes: WP_021658226.1

9. (3R)-3-Hydroxybutanoyl-[acyl-carrier protein]:NADP+ oxidoreductase, EC 1.1.1.100, 2.3.1.85, 2.3.1.86
   NADP + (R)-3-Hydroxybutanoyl-[acyl-carrier protein] <-> NADPH + Acetoacetyl-ACP  (cytosol)
   Genes: WP_021658349.1

10. Palmitate:CoA ligase (AMP-forming), EC 6.2.1.3
   ATP + CoA + Palmitate -> Palmitoyl-CoA + PPi + AMP + H+  (cytosol)
   Genes: WP_021660705.1

11. (3R)-3-Hydroxytetradecanoyl-[acyl-carrier-protein]:NADP+ oxidoreductase, EC 1.1.1.100, 2.3.1.85, 2.3.1.86
   NADP + HMA <-> NADPH + 3-oxotetradecanoyl-acp  (cytosol)
   Genes: WP_021658349.1

12. (3R)-3-Hydroxybutanoyl-[acyl-carrier-protein] hydro-lyase, EC 2.3.1.85, 2.3.1.86, 4.2.1.58
   D-3-Hydroxydodecanoyl-[acp] <-> (2E)-Dodecenoyl-[acp] + H2O  (cytosol)
   Genes: WP_021658226.1

13. Acetyl-CoA:carbon-dioxide ligase (ADP-forming), EC 6.4.1.2
   ATP + Acetyl-CoA + H2CO3 -> ADP + Phosphate + H+ + Malonyl-CoA  (cytosol)
   Genes: WP_243148185.1 or WP_021661105.1 or WP_021661105.1 or WP_021658223.1

14. Malonyl-CoA:[acyl-carrier-protein] S-malonyltransferase, EC 2.3.1.39, 2.3.1.85, 2.3.1.86
   H+ + Malonyl-CoA + ACP <-> CoA + Malonyl-acyl-carrierprotein-  (cytosol)
   Genes: WP_021658347.1 or WP_021659671.1

15. butyryl-[acyl-carrier protein]:malonyl-[acyl-carrier-protein] C-acyltransferase (decarboxylating), EC 2.3.1.179, 2.3.1.180, 2.3.1.41
   Butyryl-ACP + Malonyl-acyl-carrierprotein- -> 3-Oxohexanoyl-[acp] + CO2 + ACP  (cytosol)
   Genes: WP_021658350.1

16. acetyl-CoA:[acyl-carrier-protein] S-acetyltransferase, EC 2.3.1.179, 2.3.1.180, 2.3.1.38
   Acetyl-CoA + ACP <-> CoA + Acetyl-ACP  (cytosol)
   Genes: WP_021659671.1

17. Acyl-[acyl-carrier-protein]:malonyl-[acyl-carrier-protein] C-acyltransferase (decarboxylating), EC 2.3.1.179, 2.3.1.180, 2.3.1.41
   Acetyl-ACP + Malonyl-acyl-carrierprotein- -> CO2 + Acetoacetyl-ACP + ACP  (cytosol)
   Genes: WP_021658350.1

18. hexanoyl-[acyl-carrier protein]:malonyl-[acyl-carrier-protein] C-acyltransferase (decarboxylating), EC 2.3.1.179, 2.3.1.180, 2.3.1.41
   Hexanoyl-ACP + H+ + Malonyl-acyl-carrierprotein- -> 3-oxooctanoyl-acp + CO2 + ACP  (cytosol)
   Genes: WP_021658350.1

19. (3R)-3-Hydroxyoctanoyl-[acyl-carrier-protein]:NADP+ oxidoreductase, EC 1.1.1.100, 2.3.1.85, 2.3.1.86
   NADP + (R)-3-Hydroxyoctanoyl-[acyl-carrier protein] <-> NADPH + H+ + 3-oxooctanoyl-acp  (cytosol)
   Genes: WP_021658349.1

20. FabH, EC 2.3.1.180
   Acetyl-CoA + Malonyl-acyl-carrierprotein- -> Acetoacetyl-ACP + CoA + CO2  (cytosol)
   Genes: WP_021661475.1 or WP_021661117.1

21. Decanoyl-[acyl-carrier protein]:malonyl-[acyl-carrier-protein] C-acyltransferase (decarboxylating), EC 2.3.1.179, 2.3.1.180, 2.3.1.41
   Decanoyl-ACP + Malonyl-acyl-carrierprotein- -> 3-oxododecanoyl-acp + CO2 + ACP  (cytosol)
   Genes: WP_021658350.1

22. dodecanoyl-[acyl-carrier-protein]:malonyl-[acyl-carrier-protein] C-acyltransferase (decarboxylating), EC 2.3.1.179, 2.3.1.180, 2.3.1.41
   Dodecanoyl-ACP + Malonyl-acyl-carrierprotein- -> 3-oxotetradecanoyl-acp + CO2 + ACP  (cytosol)
   Genes: WP_021658350.1

23. Tetradecanoyl-[acyl-carrier protein]:malonyl-[acyl-carrier-protein] C-acyltransferase (decarboxylating), EC 2.3.1.179, 2.3.1.180, 2.3.1.41
   Myristoyl-ACP + Malonyl-acyl-carrierprotein- -> CO2 + 3-oxohexadecanoyl-acp + ACP  (cytosol)
   Genes: WP_021658350.1

24. Octanoyl-[acyl-carrier protein]:malonyl-[acyl-carrier-protein] C-acyltransferase (decarboxylating), EC 2.3.1.179, 2.3.1.180, 2.3.1.41
   Octanoyl-ACP + Malonyl-acyl-carrierprotein- -> CO2 + 3-oxodecanoyl-acp + ACP  (cytosol)
   Genes: WP_021658350.1

Genes: WP_021658226.1, WP_021658350.1, WP_021661475.1, WP_021661117.1, WP_021658349.1, WP_021658347.1, WP_021659671.1, WP_021660705.1, WP_243148185.1, WP_021661105.1, WP_021658223.1